bin_207 (David-Lee86/min-com-choc): ppGpp biosynthesis
Organism: an organism or community that the file does not name
6 reactions and 3 genes.

1. ATP:nucleoside-diphosphate phosphatransferase (GDPKIN-RXN)
   ATP + GDP -> ADP + GTP  (cytosol)
   Genes: bin_207_contig6_386041_386463_+

2. ATP:GTP 3'-pyrophosphotransferase (GTPPYPHOSKIN-RXN)
   ATP + GTP -> pppGpp + AMP + H+  (cytosol)
   Genes: bin_207_contig6_249485_251782_+

3. guanosine 3'-diphosphate 5'-triphosphate 3'-diphosphatase (RXN0-6427)
   pppGpp + H2O -> GTP + diphosphate  (cytosol)

4. Guanosine 3'-diphosphate 5'-triphosphate 5'-phosphohydrolase (PPPGPPHYDRO-RXN)
   H2O + pppGpp -> H+ + phosphate + ppGpp  (cytosol)
   Genes: bin_207_contig6_392228_393706_+

5. Guanosine-3',5'-bis(diphosphate) 3'-pyrophosphohydrolase (PPGPPSYN-RXN)
   ppGpp + H2O -> diphosphate + GDP  (cytosol)

6. GDP diphosphokinase (GDPPYPHOSKIN-RXN)
   ATP + GDP -> AMP + ppGpp + H+  (cytosol)
   Genes: bin_207_contig6_249485_251782_+

Genes: bin_207_contig6_392228_393706_+, bin_207_contig6_386041_386463_+, bin_207_contig6_249485_251782_+